# Cardiolipin Biosynthesis CL(12:0/i-12:0/i-15:0/i-16:0) (SMP0267405)

Organism: Mus musculus
Category: Metabolite Pathway / Metabolic

## Summary
Cardiolipin (CL) is an important component of the inner mitochondrial membrane where it constitutes about 20% of the total lipid composition. It is essential for the optimal function of numerous enzymes that are involved in mitochondrial energy metabolism (Wikipedia). Cardiolipin biosynthesis occurs mainly in the mitochondria, but there also exists an alternative synthesis route for CDP-diacylglycerol that takes place in the endoplasmic reticulum. This second route may supplement this pathway. All membrane-localized enzymes are coloured dark green in the image. First, dihydroxyacetone phosphate (or glycerone phosphate) from glycolysis is used by the cytosolic enzyme glycerol-3-phosphate dehydrogenase [NAD(+)] to synthesize sn-glycerol 3-phosphate. Second, the mitochondrial outer membrane enzyme glycerol-3-phosphate acyltransferase esterifies an acyl-group to the sn-1 position of sn-glycerol 3-phosphate to form 1-acyl-sn-glycerol 3-phosphate (lysophosphatidic acid or LPA). Third, the enzyme 1-acyl-sn-glycerol-3-phosphate acyltransferase converts LPA into phosphatidic acid (PA or 1,2-diacyl-sn-glycerol 3-phosphate) by esterifying an acyl-group to the sn-2 position of the glycerol backbone. PA is then transferred to the inner mitochondrial membrane to continue cardiolipin synthesis. Fourth, magnesium-dependent phosphatidate cytidylyltransferase catalyzes the conversion of PA into CDP-diacylglycerol. Fifth, CDP-diacylglycerol--glycerol-3-phosphate 3-phosphatidyltransferase synthesizes phosphatidylglycerophosphate (PGP). Sixth, phosphatidylglycerophosphatase and protein-tyrosine phosphatase dephosphorylates PGP to form phosphatidylglycerol (PG). Last, cardiolipin synthase catalyzes the synthesis of cardiolipin by transferring a phosphatidyl group from a second CDP-diacylglycerol to PG. It requires a divalent metal cation cofactor.

## Reactions among these elements
1. Dihydroxyacetone phosphate + NADH => Glycerol 3-phosphate + NAD; catalysed by Glycerol-3-phosphate dehydrogenase [NAD(+)], cytoplasmic (Gpd1)
2. Lauroyl-CoA + Glycerol 3-phosphate => Coenzyme A + LysoPA(12:0/0:0); catalysed by Glycerol-3-phosphate acyltransferase (Gpam), glycerol-3-phosphate acyltransferase

## Proteins
Glycerol-3-phosphate dehydrogenase [NAD(+)], cytoplasmic (Gpd1, P13707); Glycerol-3-phosphate dehydrogenase [NAD(+)], cytoplasmic (Gpd1, Q5DTS5); 1-Acyl-sn-glycerol-3-phosphate acyltransferase epsilon (Agpat5, Q9D1E8); 1-acyl-sn-glycerol-3-phosphate acyltransferase epsilon (Agpat5, Q8CGN6); Phosphatidate cytidylyltransferase 2 (Cds2, Q99L43); Phosphatidate cytidylyltransferase 2 (Cds2, Q6NSU1); CDP-diacylglycerol--glycerol-3-phosphate 3-phosphatidyltransferase, mitochondrial (Pgs1, Q8BHF7); CDP-diacylglycerol--glycerol-3-phosphate 3-phosphatidyltransferase, mitochondrial (Pgs1, Q8R4R7); Phosphatidylglycerophosphatase and protein-tyrosine phosphatase 1 (Ptpmt1, Q66GT5); Phosphatidylglycerophosphatase and protein-tyrosine phosphatase 1 (Ptpmt1, Q9D622); Glycerol-3-phosphate acyltransferase; Cardiolipin synthase

## Genes in the diagram
Gpam, Crls1

## Metabolites
CDP-DG(i-15:0/i-16:0); Coenzyme A; Cytidine monophosphate; Cytidine triphosphate; Dihydroxyacetone phosphate; Glycerol 3-phosphate; Hydrogen Ion; Isododecanoyl-CoA; Lauroyl-CoA; LysoPA(12:0/0:0); NAD; NADH; PG(16:0/16:0); Phosphate; Pyrophosphate; Water

## References
PMID 3027100, PMID 3755721, PMID 3015943, PMID 1721057, PMID 16682971, PMID 16141072